Published model iMB745: Nucleotide Salvage Pathway
Organism: Methanosarcina acetivorans C2A
65 reactions and 22 genes.
The model file names no subsystems; reactions are grouped by the subsystem or pathway that their identifiers have in BiGG, VMH, KEGG or MetaCyc, so a group may be only a fragment of its pathway.

- amp + atp <-> 2 adp in the cytoplasm. Adenylate kinase (EC 2.7.4.3), encoded by MA_RS05715 [MA1096].
- amp + gtp <-> adp + gdp in the cytoplasm. Adentylate kinase (GTP) (EC 2.7.4.10, 2.7.4.4), encoded by MA_RS05715 [MA1096].
- atp -> camp + ppi in the cytoplasm. Adenylate cyclase (EC 4.6.1.1), encoded by cyaB [MA4044].
- adprib + h2o -> amp + 2 h + r5p in the cytoplasm. ADPribose diphosphatase (EC 3.6.1.13), encoded by MA_RS00590 [MA0113].
- amp + ppi <-> ade + prpp in the cytoplasm. Adenine phosphoribosyltransferase (EC 2.4.2.7, 2.4.2.8), encoded by hpt [MA0717].
- ade + h2o + h -> hxan + nh4 in the cytoplasm. Adenine deaminase (EC 3.5.4.2), encoded by ade [MA2310].
- hxan + prpp -> imp + ppi in the cytoplasm. Hypoxanthine phosphoribosyltransferase (Hypoxanthine) (EC 2.4.2.8), encoded by MA1687.
- h2o + imp -> ins + pi in the cytoplasm. 5'-nucleotidase (IMP) (EC 3.1.3.5, 3.1.3.99), encoded by surE [MA0104].
- atp + ins -> adp + h + imp in the cytoplasm. Insosine kinase (EC 2.7.1.73), encoded by MA_RS07130 [MA1373].
- gmp + ppi <-> gua + prpp in the cytoplasm. Guanine phosphoribosyltransferase (EC 2.4.2.22, 2.4.2.7, 2.4.2.8), encoded by hpt [MA0717].
- gua + h2o + h -> nh4 + xan in the cytoplasm. Guanine deaminase (EC 3.5.4.3), encoded by MA_RS17790 [MA3407].
- prpp + xan -> ppi + xmp in the cytoplasm. Xanthine phosphoribosyltransferase (EC 2.4.2.22, 2.4.2.8), encoded by MA_RS23895 [MA4581].
- h2o + xmp -> pi + xtsn in the cytoplasm. 5'-nucleotidase (XMP) (EC 3.1.3.5), encoded by surE [MA0104].
- atp + h2o + h -> itp + nh4 in the cytoplasm. ATP amine hydrolysis (spontaneous) (EC 3.5.4.17, 3.5.4.18), no gene assigned.
- amp + itp <-> adp + idp in the cytoplasm. Adentylate kinase (ITP), encoded by MA_RS05715 [MA1096].
- csn + h2o + h -> nh4 + ura in the cytoplasm. Cytosine deaminase (EC 3.5.4.1), encoded by MA_RS12135 [MA2341].
- duri + pi <-> 2dr1p + ura in the cytoplasm. Deoxyuridine phosphorylase (EC 2.4.2.1, 2.4.2.2, 2.4.2.3), encoded by MA_RS16920 [MA3242].
- pi + thymd <-> 2dr1p + thym in the cytoplasm. Thymidine phosphorylase (EC 2.4.2.2, 2.4.2.4), encoded by MA_RS16920 [MA3242].
- atp + cmp <-> adp + cdp in the cytoplasm. Cytidylate kinase (CMP) (EC 2.7.4.14, 2.7.4.25), encoded by cmk [MA1104].
- atp + cdp <-> adp + ctp in the cytoplasm. Nucleoside-diphosphate kinase (ATP:CDP) (EC 2.7.4.6), encoded by ndk [MA1524].
- ctp + h2o -> cdp + h + pi in the cytoplasm. Nucleoside-triphosphatase (CTP) (EC 3.6.1.15, 3.6.1.5), encoded by MA_RS19310 [MA3706].
- cdp + trdrd -> dcdp + h2o + trdox in the cytoplasm. Ribonucleoside-diphosphate reductase (CDP) (EC 1.17.4.1), encoded by MA_RS08635 [MA1665].
- atp + dcmp <-> adp + dcdp in the cytoplasm. Cytidylate kinase (dCMP) (EC 2.7.4.13, 2.7.4.14, 2.7.4.25), encoded by cmk [MA1104].
- atp + dcdp <-> adp + dctp in the cytoplasm. Nucleoside-diphosphate kinase (ATP:dCDP) (EC 2.7.4.6), encoded by ndk [MA1524].
- dctp + h2o + h -> dutp + nh4 in the cytoplasm. DCTP deaminase (EC 3.5.4.13), encoded by MA_RS02305 [MA0440].
- dutp + h2o -> dump + h + ppi in the cytoplasm. DUTP diphosphatase (EC 3.6.1.-, 3.6.1.23, 3.6.1.9), encoded by MA_RS02305 [MA0440].
- dump + h2o -> duri + pi in the cytoplasm. 5'-nucleotidase (dUMP) (EC 3.1.3.5, 3.1.3.89), encoded by surE [MA0104].
- dump + mlthf -> dhf + dtmp in the cytoplasm. Thymidylate synthase (EC 2.1.1.45), encoded by MA_RS23685 [MA4543].
- atp + dtmp <-> adp + dtdp in the cytoplasm. DTMP kinase (EC 2.7.4.12, 2.7.4.13, 2.7.4.9), encoded by tmk [MA4433].
- atp + dtdp <-> adp + dttp in the cytoplasm. Nucleoside-diphosphate kinase (ATP:dTDP) (EC 2.7.4.6), encoded by ndk [MA1524].
- dtmp + h2o -> pi + thymd in the cytoplasm. 5'-nucleotidase (dTMP) (EC 3.1.3.35, 3.1.3.5, 3.1.3.89), encoded by surE [MA0104].
- atp + thymd -> adp + dtmp + h in the cytoplasm. Thymidine kinase (ATP:thymidine) (EC 2.7.1.145, 2.7.1.21), encoded by tmk [MA4433].
- atp + dump <-> adp + dudp in the cytoplasm. Uridylate kinase (dUMP) (EC 2.7.4.13, 2.7.4.4, 2.7.4.9), encoded by tmk [MA4433].
- atp + dudp <-> adp + dutp in the cytoplasm. Nucleoside-diphosphate kinase (ATP:dUDP) (EC 2.7.4.6), encoded by ndk [MA1524].
- ctp + trdrd -> dctp + h2o + trdox in the cytoplasm. Ribonucleoside triphosphate reductase  CTP (EC 1.17.4.2), encoded by nrdD [MA0072].
- atp + damp <-> adp + dadp in the cytoplasm. Deoxyadenylate kinase (EC 2.7.4.11, 2.7.4.13, 2.7.4.3), encoded by MA_RS05715 [MA1096].
- atp + dadp <-> adp + datp in the cytoplasm. Nucleoside-diphosphate kinase (ATP:dADP) (EC 2.7.4.6), encoded by ndk [MA1524].
- datp + h2o + h -> ditp + nh4 in the cytoplasm. DATP amine hydrolysis (spontaneous), no gene assigned.
- gtp + h2o + h -> nh4 + xtp in the cytoplasm. GTP amine hydrolysis (spontaneous), no gene assigned.
- h2o + xtp -> h + ppi + xmp in the cytoplasm. Nucleoside triphosphate pyrophosphorylase (xtp) (EC 3.6.1.-, 3.6.1.66), encoded by MA_RS19310 [MA3706].
- gtp -> 35cgmp + ppi in the cytoplasm. Guanylate cyclase (EC 4.6.1.1, 4.6.1.2), encoded by cyaB [MA4044].
- atp + gdp <-> adp + gtp in the cytoplasm. Nucleoside-diphosphate kinase (ATP:GDP) (EC 2.7.4.6), encoded by ndk [MA1524].
- atp + udp <-> adp + utp in the cytoplasm. Nucleoside-diphosphate kinase (ATP:UDP) (EC 2.7.4.6), encoded by ndk [MA1524].
- trdrd + utp -> dutp + h2o + trdox in the cytoplasm. Ribonucleoside triphosphate reductase  UTP (EC 1.17.4.2), encoded by nrdD [MA0072].
- h2o + ump -> pi + uri in the cytoplasm. 5'-nucleotidase (UMP) (EC 3.1.3.5), encoded by surE [MA0104].
- dcmp + h2o -> dcyt + pi in the cytoplasm. 5'-nucleotidase (dCMP) (EC 3.1.3.5, 3.1.3.89), encoded by surE [MA0104].
- cmp + h2o -> cytd + pi in the cytoplasm. 5'-nucleotidase (CMP) (EC 3.1.3.5, 3.1.3.91), encoded by surE [MA0104].
- atp + cytd -> adp + cmp + h in the cytoplasm. ATP:cytidine 5'-phosphotransferase (EC 2.7.1.213, 2.7.1.48), encoded by MA_RS07130 [MA1373].
- damp + h2o <-> dad-2 + pi in the cytoplasm. 5'-nucleotidase (dAMP) (EC 3.1.3.5, 3.1.3.89), encoded by surE [MA0104].
- amp + h2o -> adn + pi in the cytoplasm. 5'-nucleotidase (AMP) (EC 3.1.3.5), encoded by surE [MA0104].
- adn + atp -> adp + amp + h in the cytoplasm. Adenosine kinase (EC 2.7.1.20, 2.7.1.74), encoded by MA_RS07130 [MA1373].
- dgmp + h2o <-> dgsn + pi in the cytoplasm. 5'-nucleotidase (dGMP) (EC 3.1.3.5, 3.1.3.89), encoded by surE [MA0104].
- gtp + h2o -> gdp + h + pi in the cytoplasm. Nucleoside-triphosphatase (GTP) (EC 3.6.1.15, 3.6.1.5, 3.6.5.1), encoded by MA_RS19310 [MA3706].
- adp + trdrd -> dadp + h2o + trdox in the cytoplasm. Ribonucleoside-diphosphate reductase (ADP) (EC 1.17.4.1), encoded by MA_RS08635 [MA1665].
- gdp + trdrd -> dgdp + h2o + trdox in the cytoplasm. Ribonucleoside-diphosphate reductase (GDP) (EC 1.17.4.1), encoded by MA_RS08635 [MA1665].
- atp + dgdp <-> adp + dgtp in the cytoplasm. Nucleoside-diphosphate kinase (ATP:dGDP) (EC 2.7.4.6), encoded by ndk [MA1524].
- dgtp + h2o -> dgdp + h + pi in the cytoplasm. Nucleoside triphosphatase  dGTP (EC 3.6.1, 3.6.1.15), encoded by MA_RS19310 [MA3706].
- dgtp + h2o -> dgsn + pppi in the cytoplasm. Nucleoside triphosphate tripolyhydrolase (EC 3.1.5.1), encoded by MA_RS03735 [MA0713].
- trdrd + udp -> dudp + h2o + trdox in the cytoplasm. Ribonucleoside-diphosphate reductase (UDP) (EC 1.17.4.1), encoded by MA_RS08635 [MA1665].
- atp + trdrd -> datp + h2o + trdox in the cytoplasm. Ribonucleoside triphosphate reductase  ATP (EC 1.17.4.2), encoded by nrdD [MA0072].
- gtp + trdrd -> dgtp + h2o + trdox in the cytoplasm. Ribonucleoside triphosphate reductase  GTP (EC 1.17.4.2), encoded by nrdD [MA0072].
- atp + ump <-> adp + udp in the cytoplasm. UMP kinase (EC 2.7.4.14, 2.7.4.22, 2.7.4.4), encoded by pyrH [MA0372].
- atp + gmp <-> adp + gdp in the cytoplasm. Guanylate kinase (GMP:ATP) (EC 2.7.4.8), no gene assigned.
- atp + gsn -> adp + gmp + h in the cytoplasm. Guanosine kinase (EC 2.7.1.73), encoded by MA_RS07130 [MA1373].
- gmp + h2o -> gsn + pi in the cytoplasm. 5'-nucleotidase (GMP) (EC 3.1.3.5), encoded by surE [MA0104].

Genes: ade, MA_RS05715, cyaB, MA_RS07130, MA_RS00590, hpt, MA_RS12135, cmk, MA_RS02305, tmk, MA_RS16920, MA_RS17790, MA1687, ndk, surE, MA_RS19310, MA_RS03735, MA_RS08635, nrdD, MA_RS23685, pyrH, MA_RS23895